1465490.0 (lanl/friendlyNets): genome-scale metabolic model of Parafilimonas terrae
File 1465490.0.xml in the GitHub repository lanl/friendlyNets.

The model has 1319 reactions, 1275 metabolites and 1567 genes. Metabolites by compartment: cytosol 1144, extracellular space 131.
The model file names no subsystems; reactions are grouped by the subsystem or pathway that their identifiers have in BiGG, VMH, KEGG or MetaCyc, so a group may be only a fragment of its pathway.

Subsystems (reactions, genes):
- Reactions with no subsystem: 305, 343
- Transport: 144, 350
- Exchange and demand reactions: 134, 0
- Purine metabolism: 54, 111
- Pyrimidine metabolism: 42, 51
- Fatty acid biosynthesis: 35, 44
- Porphyrin and chlorophyll metabolism: 26, 21
- Arginine and proline metabolism: 25, 65
- Glycine, serine and threonine metabolism: 23, 42
- Valine, leucine and isoleucine degradation: 22, 43
- Fatty acid elongation: 19, 27
- Cysteine and methionine metabolism: 18, 53
- Lipopolysaccharide biosynthesis: 18, 14
- Pentose phosphate pathway: 17, 33
- Glycolysis / Gluconeogenesis: 16, 46
- Glyoxylate and dicarboxylate metabolism: 13, 36
- Histidine metabolism: 13, 33
- Alanine, aspartate and glutamate metabolism: 12, 44
- Fatty Acid Degradation: 12, 49
- Lysine biosynthesis: 12, 12
- Terpenoid backbone biosynthesis: 12, 3
- Pyruvate metabolism: 11, 29
- Fructose and mannose metabolism: 11, 16
- Citrate cycle (TCA cycle): 11, 17
- Nicotinate and nicotinamide metabolism: 11, 21
- Valine, leucine and isoleucine biosynthesis: 11, 16
- Ubiquinone and other terpenoid-quinone biosynthesis: 11, 27
- Pentose and glucuronate interconversions: 10, 20
- biotin biosynthesis I: 10, 13
- Folate biosynthesis: 9, 12
- Phenylalanine, tyrosine and tryptophan biosynthesis: 9, 9
- Benzoate degradation: 8, 18
- Riboflavin metabolism: 8, 3
- Starch and sucrose metabolism: 7, 11
- Streptomycin biosynthesis: 7, 8
- Pantothenate and CoA biosynthesis: 7, 15
- Amino sugar and nucleotide sugar metabolism: 7, 10
- superpathway of chorismate metabolism: 7, 5
- Glutathione metabolism: 6, 19
- Vitamin B6 metabolism: 6, 6
- One carbon pool by folate: 6, 7
- Nitrogen metabolism: 6, 5
- Biotin metabolism: 6, 1
- Galactose metabolism: 6, 19
- molybdenum cofactor biosynthesis: 6, 9
- Phenylalanine metabolism: 5, 34
- Carbon fixation in photosynthetic organisms: 5, 9
- Sulfur metabolism: 5, 7
- Thiamine metabolism: 5, 10
- Lysine degradation: 4, 10
- Carotenoid biosynthesis: 4, 3
- Tyrosine metabolism: 4, 15
- Peptidoglycan biosynthesis: 4, 3
- Methane metabolism: 4, 5
- beta-Alanine metabolism: 4, 11
- Synthesis and degradation of ketone bodies: 4, 12
- Propanoate metabolism: 4, 19
- Glycerolipid metabolism: 4, 16
- Glycerophospholipid metabolism: 3, 12
- Ascorbate and aldarate metabolism: 3, 4
- Butanoate metabolism: 3, 23
- Naphthalene degradation: 3, 1
- staphyloxanthin biosynthesis: 3, 1
- ubiquinol-8 biosynthesis (eukaryotic): 3, 0
- glycine biosynthesis II: 3, 0
- L-methionine biosynthesis I: 3, 0
- mevalonate pathway III (archaea): 3, 0
- Caprolactam degradation: 2, 13
- Aminobenzoate degradation: 2, 7
- D-Alanine metabolism: 2, 3
- Carbon fixation pathways in prokaryotes: 2, 8
- ATP biosynthesis: 2, 2
- aerobic respiration I (cytochrome c): 2, 28
- long-chain fatty acid activation: 2, 15
- D-Glutamine and D-glutamate metabolism: 2, 10
- ethylmalonyl-CoA pathway: 2, 3
- methanofuran biosynthesis: 2, 2
- Lipid A-core biosynthesis (E. coli K-12): 2, 0
- Biosynthesis of siderophore group nonribosomal peptides: 1, 2
- homospermidine biosynthesis: 1, 1
- (aminomethyl)phosphonate degradation: 1, 3
- Tropane, piperidine and pyridine alkaloid biosynthesis: 1, 1
- Polycyclic aromatic hydrocarbon degradation: 1, 1
- 2-deoxy-D-glucose 6-phosphate degradation: 1, 1
- sporopollenin precursors biosynthesis: 1, 2
- poly(ribitol phosphate) wall teichoic acid biosynthesis I (B. subtilis): 1, 1
- Cyanoamino acid metabolism: 1, 5
- glycerol degradation I: 1, 1
- 1,3-propanediol biosynthesis (engineered): 1, 1
- superoxide radicals degradation: 1, 1
- TCA cycle VII (acetate-producers): 1, 3
- Aminoacyl-tRNA biosynthesis: 1, 2
- Dioxin degradation: 1, 1
- Geraniol degradation: 1, 1
- L-carnitine degradation II: 1, 2
- Biosynthesis of unsaturated fatty acids: 1, 2
- oxalate degradation II: 1, 5
- enterobacterial common antigen biosynthesis: 1, 1
- Selenocompound metabolism: 1, 2
- superpathway of histidine, purine, and pyrimidine biosynthesis: 1, 2
- 9-decynoate biosynthesis: 1, 6
- pentose phosphate pathway (oxidative branch) I: 1, 2
- aminopropanol phosphate biosynthesis II: 1, 1
- adenosylcobalamin biosynthesis II (aerobic): 1, 1
- thiazole biosynthesis II (aerobic bacteria): 1, 3
- cytidylyl molybdenum cofactor biosynthesis: 1, 1
- prenylated FMNH2 biosynthesis: 1, 1
- pyruvate fermentation to acetate and lactate I: 1, 8
- bis(tungstenpterin) cofactor biosynthesis: 1, 3
- arsenic detoxification (yeast): 1, 1
- superpathway of bacteriochlorophyll a biosynthesis: 1, 1
- methylerythritol phosphate pathway I: 1, 1
- 4-hydroxyphenylacetate degradation: 1, 1
- Phosphonate and phosphinate metabolism: 1, 1
- lipoate biosynthesis and incorporation III (Bacillus): 1, 1
- glycogen degradation I: 1, 3
- Tryptophan metabolism: 1, 0
- L-lysine degradation VII: 1, 0
- superpathway of (Kdo)2-lipid A biosynthesis: 1, 0
- rubber biosynthesis: 1, 0
- pyridoxal 5'-phosphate biosynthesis II: 1, 0
- mixed acid fermentation: 1, 0
- dissimilatory sulfate reduction II (to thiosulfate): 1, 0

Biomass reaction biomass: 0.00280616 Siroheme + 0.0250106 core oligosaccharide lipid A + 0.00280616 Ca2+ + 0.0311453 Stearoylcardiolipin (B. subtilis) + 0.00280616 Calomide + 0.00280616 Tetrahydrofolate + 0.00280616 Ubiquinone-8 + 0.00280616 Heme + 0.00280616 Fe2+ + 0.0250106 Peptidoglycan polymer (n subunits) + 0.00280616 Menaquinone 8 + 0.00280616 Riboflavin + 0.00280616 NAD + 40.1102 ATP + 0.219088 L-Glutamate + 0.0908319 UTP + 0.00280616 FMN + 0.00280616 Spermidine + 0.00280616 CoA + 0.0311453 phosphatidylethanolamine dioctadecanoyl + 0.0311453 Phosphatidylglycerol dioctadecanoyl + 0.00280616 Sulfate + 0.427934 L-Alanine + DNA replication + 0.00280616 Mn2+ + 0.00280616 Zn2+ + 0.211073 L-Threonine + 0.00280616 10-Formyltetrahydrofolate + 0.00280616 Pyridoxal phosphate + 0.00280616 BIOT + 0.00280616 ACP + 0.246697 L-Arginine + 0.00280616 S-Adenosyl-L-methionine + 0.0157642 TTP + Protein biosynthesis + 0.135407 GTP + 0.375389 L-Leucine + 0.00280616 GSH + 0.00280616 Co2+ + 0.00280616 Cu2+ + 0.200831 L-Aspartate + 0.184355 L-Proline + 0.0841036 CTP + 0.00280616 2-Demethylmenaquinone 8 + 0.241799 L-Isoleucine + 0.219088 L-Glutamine + 0.00280616 NADP + 0.00280616 5-Methyltetrahydrofolate + 0.50987 Glycine + 0.154519 L-Phenylalanine + RNA transcription + 0.00280616 Putrescine + 0.0162769 dCTP + 0.200831 L-Asparagine + 0.127801 L-Methionine + 0.00280616 UDP-N-acetylglucosamine + 0.0157642 dATP + 0.00280616 Cl- + 0.352233 L-Valine + 0.0250106 Bactoprenyl diphosphate + 0.120677 L-Tyrosine + 0.0472019 L-Tryptophan + 0.0162769 dGTP + 0.00280616 fe3 + 0.0761465 L-Cysteine + 0.00280616 TPP + 0.0792636 L-Histidine + 35.5403 H2O + 0.00280616 FAD + 0.179456 L-Serine + 0.00280616 K+ + 0.285438 L-Lysine + 0.00280616 Mg => Biomass + 0.00280616 Cobinamide + 0.00280616 apo-ACP + 40 ADP + 40 H+ + 0.4846 PPi + 39.9972 Phosphate + 0.00280616 Dimethylbenzimidazole + 0.0250106 Peptidoglycan polymer (n-1 subunits)